2-oxoisovalerate decarboxylation to isobutanoyl-CoA in Diaphorobacter nitroreducens
Subsystem of Diaphorobacter-nitroreducens (paromita98/RECONSTRUCTION-OF-GENOME-SCALE-METABOLIC-MODEL), a genome-scale metabolic model of Diaphorobacter nitroreducens. It holds 7 reactions and 8 genes.

1. pyruvate:NAD+ 2-oxidoreductase (CoA-acetylating) (rxn00154_c0), EC 1.2.4.1
   Pyruvate + NAD + CoA => CO2 + NADH + Acetyl-CoA  (cytosol)
   Genes: NZ_CP016278_1_1287233_1285767 or NZ_CP016278_1_1292000_1289346 or NZ_CP016278_1_591230_593797 or NZ_CP016278_1_881072_882325 or NZ_CP016278_1_882418_883842

2. glycine synthase (rxn00908_c0), EC 1.4.4.2
   NAD + Glycine + Tetrahydrofolate => CO2 + NH3 + NADH + 5-10-Methylenetetrahydrofolate  (cytosol)
   Genes: NZ_CP016278_1_1192487_1195360 or NZ_CP016278_1_1190816_1191901 or NZ_CP016278_1_1287233_1285767 or NZ_CP016278_1_882418_883842

3. Dihydrolipoamide:NAD+ oxidoreductase (rxn01241_c0), EC 1.8.1.4, 1.6.4.3
   NAD + Dihydrolipoamide <=> H+ + NADH + Lipoamide  (cytosol)
   Genes: NZ_CP016278_1_1287233_1285767 or NZ_CP016278_1_882418_883842

4. 2-oxoadipate dehydrogenase complex (rxn01418_c0), EC 1.2.4.2
   H+ + NAD + CoA + 2-Oxoadipate => CO2 + NADH + Glutaryl-CoA  (cytosol)
   Genes: NZ_CP016278_1_878150_880981 or NZ_CP016278_1_1287233_1285767 or NZ_CP016278_1_881072_882325 or NZ_CP016278_1_882418_883842

5. dihydrolipoylprotein:NAD+ oxidoreductase (rxn06493_c0), EC 1.8.1.4, 1.6.4.3
   NAD + Dihydrolipolprotein <=> H+ + NADH + Lipoylprotein  (cytosol)
   Genes: NZ_CP016278_1_1287233_1285767 or NZ_CP016278_1_882418_883842

6. 2-Oxoglutarate dehydrogenase complex (rxn08094_c0), EC 1.2.4.2
   NAD + 2-Oxoglutarate + CoA => CO2 + NADH + Succinyl-CoA  (cytosol)
   Genes: NZ_CP016278_1_878150_880981 or NZ_CP016278_1_1287233_1285767 or NZ_CP016278_1_881072_882325 or NZ_CP016278_1_882418_883842

7. enzyme N6-(dihydrolipoyl)lysine:NAD+ oxidoreductase (rxn15694_c0), EC 1.8.1.4, 1.6.4.3
   NAD + Dihydrolipoamide-E <=> H+ + NADH + Enzyme N6-(lipoyl)lysine  (cytosol)
   Genes: NZ_CP016278_1_1287233_1285767 or NZ_CP016278_1_882418_883842

Genes: NZ_CP016278_1_1287233_1285767, NZ_CP016278_1_1292000_1289346, NZ_CP016278_1_591230_593797, NZ_CP016278_1_881072_882325, NZ_CP016278_1_882418_883842, NZ_CP016278_1_1192487_1195360, NZ_CP016278_1_1190816_1191901, NZ_CP016278_1_878150_880981